Nucleotide Metabolism in an organism or community that the file does not name
Subsystem of bsubtilis-GEM (hollowjellyfish0405/GEM-Analysis-gapseq-AlphaGEM-Zebrafish), a genome-scale metabolic model of an organism or community that the file does not name. It holds 3 reactions and 2 genes.
The model file names no subsystems; reactions are grouped by the subsystem or pathway that their identifiers have in BiGG, VMH, KEGG or MetaCyc, so a group may be only a fragment of its pathway.

reaction | equation | compartment | EC | gene rule | PMID
dUTP nucleotidohydrolase | H2O + dUTP -> H+ + dUMP + Diphosphate | cytoplasm | 3.6.1.9 | O31801 | -
ATP:deoxyguanosine 5'-phosphotransferase | Deoxyguanosine + ATP -> H+ + ADP + dGMP | cytoplasm | 2.7.1.145 | P37529 | -
ATP:deoxyadenosine 5'-phosphotransferase | 2'-deoxyadenosine + ATP -> H+ + ADP + dAMP | cytoplasm | 2.7.1.76 | P37529 | -

Genes: O31801, P37529